2014005.0 (lanl/friendlyNets): ubiquinol-8 biosynthesis (eukaryotic)
Organism: Bacillus sp. FJAT-44742
3 reactions.
The model file names no subsystems; reactions are grouped by the subsystem or pathway that their identifiers have in BiGG, VMH, KEGG or MetaCyc, so a group may be only a fragment of its pathway.

1. RXN-9277, EC 1.14.13.-
   NADPH + O2 + H+ + 3-Octaprenyl-4-hydroxybenzoate -> 3,4-dihydroxy-5-all-trans-octaprenylbenzoate + H2O + NADP  (cytosol)

2. 3-octaprenyl-4,5-dihydroxybenzoate methyltransferase, EC 2.1.1.114
   S-Adenosyl-L-methionine + 3,4-dihydroxy-5-all-trans-octaprenylbenzoate -> S-Adenosyl-homocysteine + H+ + 3-(3,7,11,15,19,23-octamethyltetracosa-2,6,10,14,18,22-hexaenyl) -4-hydroxy-5-methoxy-benzoic acid  (cytosol)

3. RXN-9283, EC 4.1.1.-
   3-(3,7,11,15,19,23-octamethyltetracosa-2,6,10,14,18,22-hexaenyl) -4-hydroxy-5-methoxy-benzoic acid + H+ -> CO2 + 2-Octaprenyl-6-methoxyphenol  (cytosol)